One subsystem of 1121115.15 (emmamglass/ProbioticsAndWomensHealth), a genome-scale metabolic model of Blautia wexlerae DSM 19850: 16 reactions and 30 genes.
The model file names no subsystems; reactions are grouped by the subsystem or pathway that their identifiers have in BiGG, VMH, KEGG or MetaCyc, so a group may be only a fragment of its pathway.
Gene identifiers with a prefix, such as rob:CK5_13530, appear to be sequence matches in KEGG and can belong to other species.

- 2-Oxosuccinamate + H2O ⇌ NH3 + Oxaloacetate in the cytosol. 2-Oxosuccinamate amidohydrolase (EC 3.5.1.-, 3.5.1.3), encoded by rob:CK5_13530.
- 2-Oxoglutarate + L-Aspartate ⇌ L-Glutamate + Oxaloacetate in the cytosol. 2-oxoglutarate-glutamate aminotransferase (EC 2.6.1.1), encoded by blab:EYS05_08500 or pmut:DPM13_18890.
- ATP + NH3 + L-Glutamate → L-Glutamine + ADP + Phosphate + H+ in the cytosol. Glutamate-Ammonia Ligase (EC 6.3.1.2), encoded by blab:EYS05_00720 or rob:CK5_21550 or blab:EYS05_00750.
- NADP + 2 L-Glutamate ⇌ NADPH + 2-Oxoglutarate + L-Glutamine + H+ in the cytosol. GOGAT (EC 1.4.1.13), encoded by phx:KGNDJEFE_01414 or dmi:Desmer_1172 or rum:CK1_18200 or rob:CK5_27910 or rum:CK1_18190 or sva:SVA_2724.
- 2-Oxoglutarate + L-Alanine ⇌ Pyruvate + L-Glutamate in the cytosol. ALT (EC 2.6.1.2), encoded by rto:RTO_18920 or bbp:BBPR_0840.
- H2O + NADP + L-Glutamate ⇌ NADPH + NH3 + 2-Oxoglutarate + H+ in the cytosol. Glutamate Dehydrogenase 2 (EC 1.4.1.3, 1.4.1.4), encoded by phx:KGNDJEFE_01414 or dmi:Desmer_1172 or rum:CK1_18200 or mbj:KQ51_01037 or rob:CK5_27910 or rum:CK1_18190 or sva:SVA_2724 or rum:CK1_01540.
- 2-Oxoglutaramate + H2O ⇌ NH3 + 2-Oxoglutarate in the cytosol. 2-Oxoglutaramate amidohydrolase (EC 3.5.1.-, 3.5.1.111, 3.5.1.3), encoded by rob:CK5_13530.
- L-Glutamine + D-fructose-6-phosphate ⇌ L-Glutamate + D-Glucosamine phosphate in the cytosol. Glucosamine--Fructose-6-Phosphate Aminotransferase (Isomerizing) (EC 2.6.1.16), encoded by mas:Mahau_0167 or iag:Igag_0485 or rob:CK5_28460.
- H2O + ATP + L-Aspartate + L-Glutamine → PPi + AMP + L-Glutamate + 2 H+ + L-Asparagine in the cytosol. AS (EC 6.3.5.4), encoded by rob:CK5_27480.
- H2O + L-Asparagine → NH3 + L-Aspartate in the cytosol. ASNN (EC 3.5.1.1, 3.5.1.38), encoded by lec:LGMK_02530.
- L-Aspartate ⇌ NH3 + Fumarate in the cytosol. L-Aspartate ammonia-lyase (EC 3.5.1.38, 4.3.1.1), encoded by cbol:CGC65_19035.
- L-Argininosuccinate ⇌ L-Arginine + Fumarate in the cytosol. 2-(Nomega-L-arginino)succinate arginine-lyase (fumarate-forming) (EC 4.3.2.1), encoded by rum:CK1_17860.
- ATP + NH3 + L-Aspartate → L-Asparagine + PPi + AMP + 2 H+ in the cytosol. L-Aspartate:ammonia ligase (AMP-forming) (EC 6.3.1.1, 6.3.5.4), encoded by rob:CK5_17230.
- Citrulline + ATP + L-Aspartate → L-Argininosuccinate + PPi + AMP + 2 H+ in the cytosol. ARGSS (EC 6.3.4.5), encoded by rum:CK1_21300.
- H2O + O2 + L-Aspartate → NH3 + H2O2 + Oxaloacetate in the cytosol. L-ASPARTATE-OXIDASE-RXN (EC 1.4.3.16, 1.4.3.2), encoded by rob:CK5_33420.
- H2O + L-Glutamine → NH3 + L-Glutamate in the cytosol. GLUN (EC 3.5.1.2, 3.5.1.38, 6.3.5.4), encoded by haxi:HAALTHF_04080n or ctc:CTC_01706 or rum:CK1_38970 or rum:CK1_38980.

Subsystem: Alanine, aspartate and glutamate metabolism